One subsystem of SRR9205884.asm1 (Gibbons-Lab/2021_microbiome_course_data), a genome-scale metabolic model of an organism or community that the file does not name: 4 reactions and 2 genes.
The model file names no subsystems; reactions are grouped by the subsystem or pathway that their identifiers have in BiGG, VMH, KEGG or MetaCyc, so a group may be only a fragment of its pathway.

reaction | equation | compartment | EC | gene rule | PMID
Alpha-glucuronidase, de-branching xylan | H2O + Xylan (4 backbone units, 1 glcur side chain) ⇌ D-Glucuronate + Xylotetraose | cytosol | - | - | -
Exo-xylosidase | 3 H2O + Xylotetraose ⇌ 4 D-Xylose | cytosol | - | k141_50_346 or k141_63_73 | -
Exo-xylosidase | 2 H2O + Xylotriose ⇌ 3 D-Xylose | cytosol | - | k141_50_346 or k141_63_73 | -
Exo-xylosidase | H2O + Xylobiose ⇌ 2 D-Xylose | cytosol | - | k141_50_346 or k141_63_73 | -

Genes: k141_50_346, k141_63_73

Subsystem: Xylan Metabolism